Glycolysis/gluconeogenesis in Streptococcus agalactiae GB00911
Subsystem of AGORA2 Streptococcus agalactiae GB00911, a genome-scale metabolic model of Streptococcus agalactiae GB00911, version 2.01. It holds 32 reactions and 48 genes.

1. 6-phospho-beta-glucosidase, EC 3.2.1.86
   H2O + Salicin 6-phosphate -> 2-(Hydroxymethyl)phenol + D-Glucose 6-phosphate  (cytosol)
   Genes: WP_000989486.1 or WP_000151867.1 or SAG0356_RS115560 or SAG0356_RS119090

2. alpha-D-Glucose 6-phosphate ketol-isomerase, EC 5.3.1.9
   D-Glucose 6-phosphate <-> beta-D-glucose 6-phosphate  (cytosol)
   Genes: SAG0356_RS118130 or QOR44_RS02235 [WP_000148892.1]

3. beta-D-Glucose 6-phosphate ketol-isomerase, EC 5.3.1.9
   beta-D-glucose 6-phosphate <-> D-Fructose 6-phosphate  (cytosol)
   Genes: QOR44_RS02235 [WP_000148892.1] or SAG0356_RS118130

4. Phosphofructokinase, EC 2.7.1.11
   ATP + D-Fructose 6-phosphate -> ADP + D-Fructose 1,6-bisphosphate + H+  (cytosol)
   Genes: 1154947.3.1131_22.peg

5. Fructose-Bisphosphate Aldolase, EC 4.1.2.13
   D-Fructose 1,6-bisphosphate <-> Dihydroxyacetone phosphate + Glyceraldehyde 3-phosphate  (cytosol)
   Genes: 1154947.3.437_5.peg

6. Triose-Phosphate Isomerase, EC 5.3.1.1
   Dihydroxyacetone phosphate <-> Glyceraldehyde 3-phosphate  (cytosol)
   Genes: 1154947.3.298_45.peg

7. glyceraldehyde-3-phosphate dehydrogenase (NADP+) irreversible
   Glyceraldehyde 3-phosphate + H2O + NADP+ -> 3-Phospho-D-glycerate + 2 H+ + NADPH  (cytosol)
   Genes: SAG0356_RS119245

8. Phosphoglycerate Kinase, EC 2.7.2.3
   3-Phospho-D-glycerate + ATP <-> 3-Phospho-D-glyceroyl phosphate + ADP  (cytosol)
   Genes: 1154947.3.1700_30.peg

9. Glyceraldehyde-3-Phosphate Dehydrogenase, EC 1.2.1.12, 1.2.1.59
   Glyceraldehyde 3-phosphate + NAD+ + phosphate <-> 3-Phospho-D-glyceroyl phosphate + H+ + NADH  (cytosol)

10. D-Glyceraldehyde-3-phosphate:NADP+ oxidoreductase(phosphorylating), EC 1.2.1.13, 1.2.1.59
   Glyceraldehyde 3-phosphate + NADP+ + phosphate <-> 3-Phospho-D-glyceroyl phosphate + H+ + NADPH  (cytosol)
   Genes: 1154947.3.238_12.peg

11. Phosphoglycerate Mutase, EC 5.4.2.1, 5.4.2.11, 5.4.2.12
   D-Glycerate 2-phosphate <-> 3-Phospho-D-glycerate  (cytosol)
   Genes: 1154947.3.297_33.peg

12. Fructose-Bisphosphatase, EC 3.1.3.11
   D-Fructose 1,6-bisphosphate + H2O -> D-Fructose 6-phosphate + phosphate  (cytosol)
   Genes: 1154947.3.1908_9.peg

13. Glucose-6-Phosphate Isomerase, EC 5.3.1.9
   D-Glucose 6-phosphate <-> D-Fructose 6-phosphate  (cytosol)
   Genes: 1154947.3.472_27.peg

14. Phosphoglucomutase, EC 5.4.2.2, 5.4.2.5, 5.4.2.8
   D-Glucose 1-phosphate <-> D-Glucose 6-phosphate  (cytosol)
   Genes: WP_001106852.1 or WP_000222549.1 or SAG0356_RS115395

15. Salicin 6 phosphate glucohydrolase, EC 3.2.1.86
   H2O + Salicin 6-phosphate -> 2-(Hydroxymethyl)phenol + beta-D-glucose 6-phosphate  (cytosol)
   Genes: (SAG0356_RS119090 or SAG0356_RS115560 or WP_000989486.1 or WP_000151867.1) or (WP_000989486.1 or WP_000151867.1 or SAG0356_RS119090 or SAG0356_RS115560)

16. Arbutin 6-phosphate glucohydrolase, EC 3.2.1.86
   Arbutin 6-phosphate + H2O -> D-Glucose 6-phosphate + Hydroquinone  (cytosol)
   Genes: WP_000989486.1 or WP_000151867.1 or SAG0356_RS115560 or SAG0356_RS119090

17. Arbutin 6-phosphate glucohydrolase, EC 3.2.1.86
   Arbutin 6-phosphate + H2O -> beta-D-glucose 6-phosphate + Hydroquinone  (cytosol)
   Genes: (SAG0356_RS119090 or SAG0356_RS115560 or WP_000151867.1 or WP_000989486.1) or (SAG0356_RS115560 or SAG0356_RS119090 or WP_000989486.1 or WP_000151867.1)

18. Acetyl Coenzyme A Synthetase, EC 6.2.1.1
   Acetate + ATP + CoA -> Acetyl-CoA + AMP + Diphosphate  (cytosol)

19. pyruvate dehydrogenase (dihydrolipoamide) reversible, EC 2.3.1.12
   S-Acetyldihydrolipoamide + CoA <-> Acetyl-CoA + dihydrolipoamide  (cytosol)
   Genes: SAG0356_RS119500

20. pyruvate dehydrogenase (dihydrolipoamide dehydrogenase), EC 1.8.1.4
   dihydrolipoamide + NAD+ -> H+ + lipoamide + NADH  (cytosol)
   Genes: SAG0356_RS119505 or SAG0356_RS118355

21. alcohol dehydrogenase (ethanol), EC 1.1.1.1, 1.1.1.71
   Ethanol + NAD+ <-> Acetaldehyde + H+ + NADH  (cytosol)
   Genes: (QOR44_RS07990 [WP_001200719.1] or SAG0356_RS114180 or SAG0356_RS114175) or (QOR44_RS07990 [WP_001200719.1] or SAG0356_RS114180 or SAG0356_RS114175)

22. 6-phospho-beta-glucosidase, EC 3.2.1.86
   6-Phospho-beta-D-glucosyl-(1,4)-D-glucose + H2O -> D-Glucose 6-phosphate + D-glucose  (cytosol)
   Genes: (WP_000151867.1 or WP_000989486.1 or SAG0356_RS115560 or SAG0356_RS119090) or (WP_000151867.1 or WP_000989486.1 or SAG0356_RS115560 or SAG0356_RS119090)

23. aldose 1-epimerase (glucose), reversible, EC 5.1.3.3
   beta D-glucose <-> D-glucose  (cytosol)
   Genes: SAG0356_RS110685 or WP_000119700.1 or SAG0356_RS110680

24. Hexokinase (D-Glucose:ATP), EC 2.7.1.1, 2.7.1.2
   ATP + D-glucose -> ADP + D-Glucose 6-phosphate + H+  (cytosol)
   Genes: WP_000038546.1 or SAG0356_RS110865

25. Enolase, EC 4.2.1.11
   D-Glycerate 2-phosphate <-> H2O + Phosphoenolpyruvate  (cytosol)
   Genes: 1154947.3.1801_3.peg

26. Pyruvate Kinase, EC 2.7.1.40
   ADP + H+ + Phosphoenolpyruvate -> ATP + Pyruvate  (cytosol)
   Genes: 1154947.3.1130_36.peg

27. L-Lactate Dehydrogenase, EC 1.1.1.27
   L-lactate + NAD+ <-> H+ + NADH + Pyruvate  (cytosol)
   Genes: (SAG0356_RS114965 or WP_000197051.1 or SAG0356_RS118280 or WP_000127485.1) or (SAG0356_RS114965 or WP_000197051.1 or SAG0356_RS118280 or WP_000127485.1)

28. Pyruvate,phosphate dikinase., EC 2.7.9.1
   ATP + phosphate + Pyruvate -> AMP + H+ + Phosphoenolpyruvate + Diphosphate  (cytosol)
   Genes: WP_000448257.1 or SAG0356_RS116980

29. fructose-1-phosphate kinase, EC 2.7.1.56
   ATP + D-Fructose 1-phosphate -> ADP + D-Fructose 1,6-bisphosphate + H+  (cytosol)
   Genes: ((SAG0356_RS112600 or WP_000604238.1) and (WP_000640758.1 or SAG0356_RS119925)) or (WP_000136464.1 or SAG0356_RS110665)

30. glucose-1-phosphate adenylyltransferase, EC 2.7.7.27
   ATP + D-Glucose 1-phosphate + H+ -> ADP alpha-D-glucoside(2-) + Diphosphate  (cytosol)
   Genes: (WP_000787243.1 or SAG0356_RS119385) and unknown gene

31. ATPD-glucose 6-phosphotransferase, EC 2.7.1.1
   ATP + beta D-glucose -> ADP + beta-D-glucose 6-phosphate + H+  (cytosol)
   Genes: WP_000038546.1 or SAG0356_RS110865

32. Phosphofructokinase, EC 2.7.1.11
   ATP + D-Tagatose 6-phosphate -> ADP + H+ + D-Tagatose 1,6-biphosphate  (cytosol)
   Genes: ((WP_000640758.1 or SAG0356_RS119925) and (WP_000604238.1 or SAG0356_RS112600)) or (WP_000820830.1 or SAG0356_RS114880) or SAG0356_RS112340 or (WP_000136464.1 or SAG0356_RS110665)

Genes: WP_000989486.1, WP_000151867.1, SAG0356_RS115560, SAG0356_RS119090, QOR44_RS07990, SAG0356_RS114180, SAG0356_RS114175, SAG0356_RS119245, 1154947.3.1801_3.peg, 1154947.3.437_5.peg, 1154947.3.1908_9.peg, SAG0356_RS112600, WP_000604238.1, WP_000640758.1, SAG0356_RS119925, WP_000136464.1, SAG0356_RS110665, SAG0356_RS118130, QOR44_RS02235, SAG0356_RS110685, WP_000119700.1, SAG0356_RS110680, 1154947.3.238_12.peg, WP_000787243.1, SAG0356_RS119385, WP_000038546.1, SAG0356_RS110865, SAG0356_RS114965, WP_000197051.1, SAG0356_RS118280, WP_000127485.1, SAG0356_RS119500, SAG0356_RS119505, SAG0356_RS118355, 1154947.3.1131_22.peg, WP_000820830.1, SAG0356_RS114880, SAG0356_RS112340, 1154947.3.472_27.peg, 1154947.3.1700_30.peg, 1154947.3.297_33.peg, WP_001106852.1, WP_000222549.1, SAG0356_RS115395, WP_000448257.1, SAG0356_RS116980, 1154947.3.1130_36.peg, 1154947.3.298_45.peg